One subsystem of AGORA 1.03 Pyramidobacter piscolens W5455, a genome-scale metabolic model of Pyramidobacter piscolens W5455: 12 reactions and 7 genes.

- dCTP + 2 H2O -> dUMP + Ammonium + Diphosphate in the cytosol. dCTP aminohydrolase (dUMP-forming), encoded by g.1034.peg.1331.
- dUMP + H2O -> Deoxyuridine + phosphate in the cytosol. 5-Nucleotidase (dUMP) (EC 3.1.3.5, 3.1.3.89), encoded by g.1034.peg.2318.
- 5,6-dihydrouracil + H2O -> N-carbamoyl-beta-alaninate + H+ in the cytosol. Dihydropyrimidinase (5, 6-Dihydrouracil) (EC 3.5.2.2), encoded by g.1034.peg.167 or g.1034.peg.793.
- 5,6-dihydrothymine + H2O -> 3-Ureidoisobutyrate + H+ in the cytosol. Dihydropyrimidinase (Dihydrothymine) (EC 3.5.2.2), encoded by g.1034.peg.167 or g.1034.peg.793.
- dUTP + H2O -> dUMP + H+ + Diphosphate in the cytosol. DUTP Diphosphatase (EC 3.6.1.-, 3.6.1.23, 3.6.1.9), encoded by g.1034.peg.1583 or g.1034.peg.1330.
- H2O + UMP -> phosphate + Uridine in the cytosol. 5-Nucleotidase (UMP) (EC 3.1.3.5), encoded by g.1034.peg.2318.
- phosphate + Uridine <-> alpha-D-Ribose 1-phosphate + uracil in the cytosol. Pyrimidine-Nucleoside Phosphorylase (Uracil) (EC 2.4.2.2, 2.4.2.3), encoded by g.1034.peg.567.
- dCMP + H2O -> Deoxycytidine + phosphate in the cytosol. 5-Nucleotidase (dCMP) (EC 3.1.3.5, 3.1.3.89), encoded by g.1034.peg.2318.
- Deoxycytidine + H2O + H+ -> Deoxyuridine + Ammonium in the cytosol. Deoxycytidine Deaminase (EC 3.5.4.5), encoded by g.1034.peg.1331.
- CMP + H2O -> Cytidine + phosphate in the cytosol. 5-Nucleotidase (CMP) (EC 3.1.3.5, 3.1.3.91), encoded by g.1034.peg.2318.
- Cytidine + H2O + H+ -> Ammonium + Uridine in the cytosol. Cytidine Deaminase (EC 3.5.4.5), encoded by g.1034.peg.1331.
- dTMP + H2O -> phosphate + Thymidine in the cytosol. 5-Nucleotidase (dTMP) (EC 3.1.3.35, 3.1.3.5, 3.1.3.89), encoded by g.1034.peg.2318.

Genes: g.1034.peg.1331, g.1034.peg.167, g.1034.peg.793, g.1034.peg.1583, g.1034.peg.1330, g.1034.peg.2318, g.1034.peg.567

Subsystem: Pyrimidine catabolism